modelS_change4_glutamate_glutamine_130917_rev_GLUDxi_GLUDyi (tjasakumelj/gem_sco): Reactions with no subsystem (part 2 of 4)
Organism: Streptomyces coelicolor A3(2)
617 reactions and 349 genes.

- 2 Phosphatidylglycerol (dipentadecanoyl, n-C15:0) <-> Glycerol + cardiolipin (tetrapentadecanoyl, n-C15:0) in the cytoplasm. cardiolipin synthase (n-C15:0), encoded by SCO7081.
- 2 Phosphatidylglycerol (diante-isopentadecanoyl, ante-iso-C15:0) <-> Glycerol + cardiolipin (ante-isotetrapentadecanoyl, ante-iso-C15:0) in the cytoplasm. cardiolipin synthase (ante-iso-C15:0), encoded by SCO7081.
- 2 Phosphatidylglycerol (diante-isoheptadecanoyl, ante-iso-C17:0) <-> Glycerol + cardiolipin (ante-isotetraheptadecanoyl, ante-iso-C17:0) in the cytoplasm. cardiolipin synthase (ante-iso-C17:0), encoded by SCO7081.
- 2 Phosphatidylglycerol (diisotetradecanoyl, iso-C14:0) <-> Glycerol + cardiolipin (isotetratetradecanoyl, iso-C14:0) in the cytoplasm. cardiolipin synthase (iso-C14:0), encoded by SCO7081.
- 2 Phosphatidylglycerol (diisopentadecanoyl, iso-C15:0) <-> Glycerol + cardiolipin (isotetrapentadecanoyl, iso-C15:0) in the cytoplasm. cardiolipin synthase (iso-C15:0), encoded by SCO7081.
- 2 Phosphatidylglycerol (diisohexadecanoyl, iso-C16:0) <-> Glycerol + cardiolipin (isotetrahexadecanoyl, iso-C16:0) in the cytoplasm. cardiolipin synthase (iso-C16:0), encoded by SCO7081.
- 2 Phosphatidylglycerol (diisoheptadecanoyl, iso-C17:0) <-> Glycerol + cardiolipin (isotetraheptadecanoyl, iso-C17:0) in the cytoplasm. cardiolipin synthase (iso-C17:0), encoded by SCO7081.
- 2 Phosphatidylglycerol (diisooctadecanoyl, iso-C18:0) <-> Glycerol + cardiolipin (isotetraoctadecanoyl, iso-C18:0) in the cytoplasm. cardiolipin synthase (iso-C18:0), encoded by SCO7081.
- Glycerol 3-phosphate + CDP-1,2-diheptadecanoylglycerol -> H+ + CMP + Phosphatidylglycerophosphate (diheptadecanoyl, n-C17:0) in the cytoplasm. Phosphatidylglycerol synthase (n-C17:0), encoded by SCO5753.
- myo-Inositol + CDP-1,2-diheptadecanoylglycerol -> H+ + CMP + phosphatidylinositol (diheptadecanoyl, n-C17:0) in the cytoplasm. Phosphatidylinositol synthase (n-C17:0), encoded by SCO1527.
- L-Serine + CDP-1,2-diheptadecanoylglycerol -> H+ + CMP + phosphatidylserine (diheptadecanoyl, n-C17:0) in the cytoplasm. Phosphatidylserine syntase (n-C17:0), encoded by SCO6467.
- H+ + phosphatidylserine (diheptadecanoyl, n-C17:0) -> CO2 + phosphatidylethanolamine (diheptadecanoyl, n-C17:0) in the cytoplasm. Phosphatidylserine decarboxylase (n-C17:0), encoded by SCO6468.
- H2O + 1,2-diheptadecanoyl-sn-glycerol 3-phosphate -> Phosphate + 1,2-Diacyl-sn-glycerol (diheptadecanoyl, n-C17:0) in the cytoplasm. Phosphatidate phosphatase (n-C17:0), no gene assigned.
- Heptadecanoyl-ACP (n-C17:0ACP) + 1,2-Diacyl-sn-glycerol (diheptadecanoyl, n-C17:0) -> acyl carrier protein + Triacylglycerol (triheptadecanoyl, n-C17:0) in the cytoplasm. Triacylglycerol synthase (n-C17:0), no gene assigned.
- H2O + heptadecanoyl-phosphate (n-C17:0) -> 2 H+ + Phosphate + heptadecanoate (n-C17:0) in the cytoplasm. acylphosphatase (C17:0), encoded by SCO5576.
- NADPH + H+ + trans-heptadec-2-enoyl-[acyl-carrier protein] -> NADP+ + Heptadecanoyl-ACP (n-C17:0ACP) in the cytoplasm. enoyl-[acyl-carrier-protein] reductase (NADPH) (n-C17:0), encoded by SCO1814.
- H+ + Phosphate + Pentadecanoyl-ACP (n-C15:0ACP) -> acyl carrier protein + Pentadecanoyl-phosphate (n-C15:0) in the cytoplasm. acyl-(acyl carrier protein):phosphate acyltransferase (C15:0), no gene assigned.
- Glycerol 3-phosphate + Pentadecanoyl-phosphate (n-C15:0) -> H+ + Phosphate + 1-pentadecanoyl-sn-glycerol 3-phosphate in the cytoplasm. acyl-phosphate:glycerol-3-phosphate acyltransferase (C15:0), no gene assigned.
- Pentadecanoyl-ACP (n-C15:0ACP) + 1-pentadecanoyl-sn-glycerol 3-phosphate -> acyl carrier protein + 1,2-dipentadecanoyl-sn-glycerol 3-phosphate in the cytoplasm. 1-pentadecanoyl-sn-glycerol 3-phosphate O-acyltransferase (n-C15:0), encoded by SCO0920 or SCO1085 or SCO1228 or SCO1566 or SCO1759 or SCO2122.
- H+ + CTP + 1,2-dipentadecanoyl-sn-glycerol 3-phosphate -> Diphosphate + CDP-1,2-dipentadecanoylglycerol in the cytoplasm. CDP-diacylglycerol synthetase (n-C15:0), encoded by SCO5628.
- Phosphatidylglycerol (dipentadecanoyl, n-C15:0) + CDP-1,2-dipentadecanoylglycerol -> H+ + CMP + cardiolipin (tetrapentadecanoyl, n-C15:0) in the cytoplasm. cardiolipin synthase II (n-C15:0), encoded by SCO1389.
- Glycerol 3-phosphate + CDP-1,2-dipentadecanoylglycerol -> H+ + CMP + Phosphatidylglycerophosphate (dipentadecanoyl, n-C15:0) in the cytoplasm. Phosphatidylglycerol synthase (n-C15:0), encoded by SCO5753.
- myo-Inositol + CDP-1,2-dipentadecanoylglycerol -> H+ + CMP + phosphatidylinositol (dipentadecanoyl, n-C15:0) in the cytoplasm. Phosphatidylinositol synthase (n-C15:0), encoded by SCO1527.
- L-Serine + CDP-1,2-dipentadecanoylglycerol -> H+ + CMP + phosphatidylserine (dipentadecanoyl, n-C15:0) in the cytoplasm. Phosphatidylserine syntase (n-C15:0), encoded by SCO6467.
- H+ + phosphatidylserine (dipentadecanoyl, n-C15:0) -> CO2 + phosphatidylethanolamine (dipentadecanoyl, n-C15:0) in the cytoplasm. Phosphatidylserine decarboxylase (n-C15:0), encoded by SCO6468.
- H2O + 1,2-dipentadecanoyl-sn-glycerol 3-phosphate -> Phosphate + 1,2-Diacyl-sn-glycerol (dipentadecanoyl, n-C15:0) in the cytoplasm. Phosphatidate phosphatase (n-C15:0), no gene assigned.
- Pentadecanoyl-ACP (n-C15:0ACP) + 1,2-Diacyl-sn-glycerol (dipentadecanoyl, n-C15:0) -> acyl carrier protein + Triacylglycerol (tripentadecanoyl, n-C15:0) in the cytoplasm. Triacylglycerol synthase (n-C15:0), no gene assigned.
- H2O + Pentadecanoyl-phosphate (n-C15:0) -> 2 H+ + Phosphate + Pentadecanoate (n-C15:0) in the cytoplasm. acylphosphatase (C15:0), encoded by SCO5576.
- NADPH + H+ + trans-pentadec-2-enoyl-[acyl-carrier protein] -> NADP+ + Pentadecanoyl-ACP (n-C15:0ACP) in the cytoplasm. enoyl-[acyl-carrier-protein] reductase (NADPH) (n-C15:0), encoded by SCO1814.
- NADPH + H+ + trans-tridec-2-enoyl-[acyl-carrier protein] -> NADP+ + Tridecanoyl-ACP (n-C13:0ACP) in the cytoplasm. enoyl-[acyl-carrier-protein] reductase (NADPH) (n-C13:0), encoded by SCO1814.
- NADPH + H+ + trans-undec-2-enoyl-[acyl-carrier protein] -> NADP+ + Undecanoyl-ACP (n-C11:0ACP) in the cytoplasm. enoyl-[acyl-carrier-protein] reductase (NADPH) (n-C11:0), encoded by SCO1814.
- NADPH + H+ + trans-non-2-enoyl-[acyl-carrier protein] -> NADP+ + Nonanoyl-ACP (n-C9:0ACP) in the cytoplasm. enoyl-[acyl-carrier-protein] reductase (NADPH) (n-C9:0), encoded by SCO1814.
- NADPH + H+ + trans-hep-2-enoyl-[acyl-carrier protein] -> NADP+ + Heptanoyl-ACP (n-C7:0ACP) in the cytoplasm. enoyl-[acyl-carrier-protein] reductase (NADPH) (n-C7:0), encoded by SCO1814.
- NADPH + H+ + trans-pent-2-enoyl-[acyl-carrier protein] -> NADP+ + Pentanoyl-ACP (n-C5:0ACP) in the cytoplasm. enoyl-[acyl-carrier-protein] reductase (NADPH) (n-C5:0), encoded by SCO1814.
- Glycerol 3-phosphate + Ante-isoheptadecanoyl-phosphate (ante-iso-C17:0) -> H+ + Phosphate + 1-ante-isoheptadecanoyl-sn-glycerol 3-phosphate in the cytoplasm. acyl-phosphate:glycerol-3-phosphate acyltransferase (ante-iso-C17:0), no gene assigned.
- Ante-isoheptadecanoyl-ACP (ante-iso-C17:0ACP) + 1-ante-isoheptadecanoyl-sn-glycerol 3-phosphate -> acyl carrier protein + 1,2-diante-isoheptadecanoyl-sn-glycerol 3-phosphate in the cytoplasm. 1-heptadecanoyl-sn-glycerol 3-phosphate O-acyltransferase (ante-iso-C17:0), encoded by SCO0920 or SCO1085 or SCO1228 or SCO1566 or SCO1759 or SCO2122.
- H+ + CTP + 1,2-diante-isoheptadecanoyl-sn-glycerol 3-phosphate -> Diphosphate + CDP-1,2-diante-isoheptadecanoylglycerol in the cytoplasm. CDP-diacylglycerol synthetase (ante-iso-C17:0), encoded by SCO5628.
- Phosphatidylglycerol (diante-isoheptadecanoyl, ante-iso-C17:0) + CDP-1,2-diante-isoheptadecanoylglycerol -> H+ + CMP + cardiolipin (ante-isotetraheptadecanoyl, ante-iso-C17:0) in the cytoplasm. cardiolipin synthase II (ante-iso-C17:0), encoded by SCO1389.
- Glycerol 3-phosphate + CDP-1,2-diante-isoheptadecanoylglycerol -> H+ + CMP + Phosphatidylglycerophosphate (diante-isoheptadecanoyl, ante-iso-C17:0) in the cytoplasm. Phosphatidylglycerol synthase (ante-iso-C17:0), encoded by SCO5753.
- myo-Inositol + CDP-1,2-diante-isoheptadecanoylglycerol -> H+ + CMP + phosphatidylinositol (diante-isoheptadecanoyl, ante-iso-C17:0) in the cytoplasm. Phosphatidylinositol synthase (ante-iso-C17:0), encoded by SCO1527.
- L-Serine + CDP-1,2-diante-isoheptadecanoylglycerol -> H+ + CMP + phosphatidylserine (diante-isoheptadecanoyl, ante-iso-C17:0) in the cytoplasm. Phosphatidylserine syntase (ante-iso-C17:0), encoded by SCO6467.
- H+ + phosphatidylserine (diante-isoheptadecanoyl, ante-iso-C17:0) -> CO2 + phosphatidylethanolamine (diante-isoheptadecanoyl, ante-iso-C17:0) in the cytoplasm. Phosphatidylserine decarboxylase (ante-iso-C17:0), encoded by SCO6468.
- H2O + 1,2-diante-isoheptadecanoyl-sn-glycerol 3-phosphate -> Phosphate + 1,2-Diacyl-sn-glycerol (diante-isoheptadecanoyl, ante-iso-C17:0) in the cytoplasm. Phosphatidate phosphatase (ante-iso-C17:0), no gene assigned.
- Ante-isoheptadecanoyl-ACP (ante-iso-C17:0ACP) + 1,2-Diacyl-sn-glycerol (diante-isoheptadecanoyl, ante-iso-C17:0) -> acyl carrier protein + Triacylglycerol (triante-isoheptadecanoyl, ante-iso-C17:0) in the cytoplasm. Triacylglycerol synthase (ante-iso-C17:0), no gene assigned.
- H2O + Ante-isoheptadecanoyl-phosphate (ante-iso-C17:0) -> 2 H+ + Phosphate + Ante-isoheptadecanoate (ante-iso-C17:0) in the cytoplasm. acylphosphatase (ante-iso-C17:0), encoded by SCO5576.
- NADPH + H+ + trans-ante-isoheptadec-2-enoyl-[acyl-carrier protein] -> NADP+ + Ante-isoheptadecanoyl-ACP (ante-iso-C17:0ACP) in the cytoplasm. enoyl-[acyl-carrier-protein] reductase (NADPH) (ante-iso-C17:0), encoded by SCO1814.
- H+ + Phosphate + Ante-isopentadecanoyl-ACP (ante-iso-C15:0ACP) -> acyl carrier protein + Ante-isopentadecanoyl-phosphate (ante-iso-C15:0) in the cytoplasm. acyl-(acyl carrier protein):phosphate acyltransferase (ante-iso-C15:0), no gene assigned.
- Glycerol 3-phosphate + Ante-isopentadecanoyl-phosphate (ante-iso-C15:0) -> H+ + Phosphate + 1-ante-isopentadecanoyl-sn-glycerol 3-phosphate in the cytoplasm. acyl-phosphate:glycerol-3-phosphate acyltransferase (ante-iso-C15:0), no gene assigned.
- Ante-isopentadecanoyl-ACP (ante-iso-C15:0ACP) + 1-ante-isopentadecanoyl-sn-glycerol 3-phosphate -> acyl carrier protein + 1,2-diante-isopentadecanoyl-sn-glycerol 3-phosphate in the cytoplasm. 1-pentadecanoyl-sn-glycerol 3-phosphate O-acyltransferase (ante-iso-C15:0), encoded by SCO0920 or SCO1085 or SCO1228 or SCO1566 or SCO1759 or SCO2122.
- H+ + CTP + 1,2-diante-isopentadecanoyl-sn-glycerol 3-phosphate -> Diphosphate + CDP-1,2-diante-isopentadecanoylglycerol in the cytoplasm. CDP-diacylglycerol synthetase (ante-iso-C15:0), encoded by SCO5628.
- Phosphatidylglycerol (diante-isopentadecanoyl, ante-iso-C15:0) + CDP-1,2-diante-isopentadecanoylglycerol -> H+ + CMP + cardiolipin (ante-isotetrapentadecanoyl, ante-iso-C15:0) in the cytoplasm. cardiolipin synthase II (ante-iso-C15:0), encoded by SCO1389.
- Glycerol 3-phosphate + CDP-1,2-diante-isopentadecanoylglycerol -> H+ + CMP + Phosphatidylglycerophosphate (diante-isopentadecanoyl, ante-iso-C15:0) in the cytoplasm. Phosphatidylglycerol synthase (ante-iso-C15:0), encoded by SCO5753.
- myo-Inositol + CDP-1,2-diante-isopentadecanoylglycerol -> H+ + CMP + phosphatidylinositol (diante-isopentadecanoyl, ante-iso-C15:0) in the cytoplasm. Phosphatidylinositol synthase (ante-iso-C15:0), encoded by SCO1527.
- L-Serine + CDP-1,2-diante-isopentadecanoylglycerol -> H+ + CMP + phosphatidylserine (diante-isopentadecanoyl, ante-iso-C15:0) in the cytoplasm. Phosphatidylserine syntase (ante-iso-C15:0), encoded by SCO6467.
- H+ + phosphatidylserine (diante-isopentadecanoyl, ante-iso-C15:0) -> CO2 + phosphatidylethanolamine (diante-isopentadecanoyl, ante-iso-C15:0) in the cytoplasm. Phosphatidylserine decarboxylase (ante-iso-C15:0), encoded by SCO6468.
- H2O + 1,2-diante-isopentadecanoyl-sn-glycerol 3-phosphate -> Phosphate + 1,2-Diacyl-sn-glycerol (diante-isopentadecanoyl, ante-iso-C15:0) in the cytoplasm. Phosphatidate phosphatase (ante-iso-C15:0), no gene assigned.
- Ante-isopentadecanoyl-ACP (ante-iso-C15:0ACP) + 1,2-Diacyl-sn-glycerol (diante-isopentadecanoyl, ante-iso-C15:0) -> acyl carrier protein + Triacylglycerol (triante-isopentadecanoyl, ante-iso-C15:0) in the cytoplasm. Triacylglycerol synthase (ante-iso-C15:0), no gene assigned.
- H2O + Ante-isopentadecanoyl-phosphate (ante-iso-C15:0) -> 2 H+ + Phosphate + Ante-isopentadecanoate (ante-iso-C15:0) in the cytoplasm. acylphosphatase (ante-iso-C15:0), encoded by SCO5576.
- NADPH + H+ + trans-ante-isopentadec-2-enoyl-[acyl-carrier protein] -> NADP+ + Ante-isopentadecanoyl-ACP (ante-iso-C15:0ACP) in the cytoplasm. enoyl-[acyl-carrier-protein] reductase (NADPH) (ante-iso-C15:0), encoded by SCO1814.
- NADPH + H+ + trans-ante-isotridec-2-enoyl-[acyl-carrier protein] -> NADP+ + Ante-isotridecanoyl-ACP (ante-iso-C13:0ACP) in the cytoplasm. enoyl-[acyl-carrier-protein] reductase (NADPH) (ante-iso-C13:0), encoded by SCO1814.
- NADPH + H+ + trans-ante-isoundec-2-enoyl-[acyl-carrier protein] -> NADP+ + Ante-isoundecanoyl-ACP (ante-iso-C11:0ACP) in the cytoplasm. enoyl-[acyl-carrier-protein] reductase (NADPH) (ante-iso-C11:0), encoded by SCO1814.
- NADPH + H+ + trans-ante-isonon-2-enoyl-[acyl-carrier protein] -> NADP+ + Ante-isononanoyl-ACP (ante-iso-C9:0ACP) in the cytoplasm. enoyl-[acyl-carrier-protein] reductase (NADPH) (ante-iso-C9:0), encoded by SCO1814.
- NADPH + H+ + trans-ante-isohep-2-enoyl-[acyl-carrier protein] -> NADP+ + Ante-isoheptanoyl-ACP (ante-iso-C7:0ACP) in the cytoplasm. enoyl-[acyl-carrier-protein] reductase (NADPH) (ante-iso-C7:0), encoded by SCO1814.
- H+ + 3-Oxoante-isoheptanoyl-[acyl-carrier protein] + (S)-Methylmalonyl-CoA -> CoA + CO2 + acyl carrier protein + germicidin B in the cytoplasm. germicidine synthase (germicidin B), encoded by SCO7221.
- H+ + 3-Oxoante-isoheptanoyl-[acyl-carrier protein] + (2S)-ethylmalonyl-CoA -> CoA + CO2 + acyl carrier protein + germicidin C in the cytoplasm. germicidine synthase (germicidin C), encoded by SCO7221.
- H+ + Malonyl-[acyl-carrier protein] + Isobutyryl-ACP (iso-C4:0ACP) -> CO2 + 3-Oxoisohexanoyl-[acyl-carrier protein] + acyl carrier protein in the cytoplasm. 3-oxoacyl-[acyl-carrier-protein] synthase (iso-C6:0), encoded by SCO0548 or SCO2390 or SCO1266.
- NADPH + H+ + 3-Oxoisohexanoyl-[acyl-carrier protein] <-> NADP+ + (R)-3-Hydroxyisohexanoyl-[acyl-carrier protein] in the cytoplasm. 3-oxoacyl-[acyl-carrier-protein] reductase (iso-C6:0), encoded by SCO1815 or SCO1345 or SCO1346 or SCO4501 or SCO1831 or SCO4681 or SCO0330.
- (R)-3-Hydroxyisohexanoyl-[acyl-carrier protein] -> H2O + trans-isohex-2-enoyl-[acyl-carrier protein] in the cytoplasm. 3-hydroxyacyl-[acyl-carrier-protein] dehydratase (iso-C6:0), no gene assigned.
- H+ + NADH + trans-isohex-2-enoyl-[acyl-carrier protein] -> NAD+ + Isohexanoyl-ACP (iso-C6:0ACP) in the cytoplasm. enoyl-[acyl-carrier-protein] reductase (NADH) (iso-C6:0), encoded by SCO1814.
- H+ + Malonyl-[acyl-carrier protein] + Isohexanoyl-ACP (iso-C6:0ACP) -> CO2 + 3-Oxoisooctanoyl-[acyl-carrier protein] + acyl carrier protein in the cytoplasm. 3-oxoacyl-[acyl-carrier-protein] synthase (iso-C8:0), encoded by SCO0548 or SCO2390 or SCO1266.
- NADPH + H+ + 3-Oxoisooctanoyl-[acyl-carrier protein] <-> NADP+ + (R)-3-Hydroxyisooctanoyl-[acyl-carrier protein] in the cytoplasm. 3-oxoacyl-[acyl-carrier-protein] reductase (iso-C8:0), encoded by SCO1815 or SCO1345 or SCO1346 or SCO4501 or SCO1831 or SCO4681 or SCO0330.
- (R)-3-Hydroxyisooctanoyl-[acyl-carrier protein] -> H2O + trans-isooct-2-enoyl-[acyl-carrier protein] in the cytoplasm. 3-hydroxyacyl-[acyl-carrier-protein] dehydratase (iso-C8:0), no gene assigned.
- H+ + NADH + trans-isooct-2-enoyl-[acyl-carrier protein] -> NAD+ + Isooctanoyl-ACP (iso-C8:0ACP) in the cytoplasm. enoyl-[acyl-carrier-protein] reductase (NADH) (iso-C8:0), encoded by SCO1814.
- H+ + Malonyl-[acyl-carrier protein] + Isooctanoyl-ACP (iso-C8:0ACP) -> CO2 + 3-Oxoisodecanoyl-[acyl-carrier protein] + acyl carrier protein in the cytoplasm. 3-oxoacyl-[acyl-carrier-protein] synthase (iso-C10:0), encoded by SCO0548 or SCO2390 or SCO1266.
- NADPH + H+ + 3-Oxoisodecanoyl-[acyl-carrier protein] <-> NADP+ + (R)-3-Hydroxyisodecanoyl-[acyl-carrier protein] in the cytoplasm. 3-oxoacyl-[acyl-carrier-protein] reductase (iso-C10:0), encoded by SCO1815 or SCO1345 or SCO1346 or SCO4501 or SCO1831 or SCO4681 or SCO0330.
- (R)-3-Hydroxyisodecanoyl-[acyl-carrier protein] -> H2O + trans-isodec-2-enoyl-[acyl-carrier protein] in the cytoplasm. 3-hydroxyacyl-[acyl-carrier-protein] dehydratase (iso-C10:0), no gene assigned.
- H+ + NADH + trans-isodec-2-enoyl-[acyl-carrier protein] -> NAD+ + Isodecanoyl-ACP (iso-C10:0ACP) in the cytoplasm. enoyl-[acyl-carrier-protein] reductase (NADH) (iso-C10:0), encoded by SCO1814.
- H+ + Malonyl-[acyl-carrier protein] + Isodecanoyl-ACP (iso-C10:0ACP) -> CO2 + 3-Oxoisododecanoyl-[acyl-carrier protein] + acyl carrier protein in the cytoplasm. 3-oxoacyl-[acyl-carrier-protein] synthase (iso-C12:0), encoded by SCO0548 or SCO2390 or SCO1266.
- NADPH + H+ + 3-Oxoisododecanoyl-[acyl-carrier protein] <-> NADP+ + (R)-3-Hydroxyisododecanoyl-[acyl-carrier protein] in the cytoplasm. 3-oxoacyl-[acyl-carrier-protein] reductase (iso-C12:0), encoded by SCO1815 or SCO1345 or SCO1346 or SCO4501 or SCO1831 or SCO4681 or SCO0330.
- (R)-3-Hydroxyisododecanoyl-[acyl-carrier protein] -> H2O + trans-isododec-2-enoyl-[acyl-carrier protein] in the cytoplasm. 3-hydroxyacyl-[acyl-carrier-protein] dehydratase (iso-C12:0), no gene assigned.
- H+ + NADH + trans-isododec-2-enoyl-[acyl-carrier protein] -> NAD+ + Isododecanoyl-ACP (iso-C12:0ACP) in the cytoplasm. enoyl-[acyl-carrier-protein] reductase (NADH) (iso-C12:0), encoded by SCO1814.
- H+ + Malonyl-[acyl-carrier protein] + Isododecanoyl-ACP (iso-C12:0ACP) -> CO2 + 3-Oxoisotetradecanoyl-[acyl-carrier protein] + acyl carrier protein in the cytoplasm. 3-oxoacyl-[acyl-carrier-protein] synthase (iso-C14:0), encoded by SCO0548 or SCO2390 or SCO1266.
- NADPH + H+ + 3-Oxoisotetradecanoyl-[acyl-carrier protein] <-> NADP+ + (R)-3-Hydroxyisotetradecanoyl-[acyl-carrier protein] in the cytoplasm. 3-oxoacyl-[acyl-carrier-protein] reductase (iso-C14:0), encoded by SCO1815 or SCO1345 or SCO1346 or SCO4501 or SCO1831 or SCO4681 or SCO0330.
- (R)-3-Hydroxyisotetradecanoyl-[acyl-carrier protein] -> H2O + trans-isoetradec-2-enoyl-[acyl-carrier protein] in the cytoplasm. 3-hydroxyacyl-[acyl-carrier-protein] dehydratase (iso-C14:0), no gene assigned.
- H+ + NADH + trans-isoetradec-2-enoyl-[acyl-carrier protein] -> NAD+ + Isomyristoyl-ACP (iso-C14:0ACP) in the cytoplasm. enoyl-[acyl-carrier-protein] reductase (NADH) (iso-C14:0), encoded by SCO1814.
- H+ + Malonyl-[acyl-carrier protein] + Isomyristoyl-ACP (iso-C14:0ACP) -> CO2 + 3-Oxoisohexadecanoyl-[acyl-carrier protein] + acyl carrier protein in the cytoplasm. 3-oxoacyl-[acyl-carrier-protein] synthase (iso-C16:0), encoded by SCO0548 or SCO2390 or SCO1266.
- NADPH + H+ + 3-Oxoisohexadecanoyl-[acyl-carrier protein] <-> NADP+ + R-3-hydroxyisopalmitoyl-[acyl-carrier protein] in the cytoplasm. 3-oxoacyl-[acyl-carrier-protein] reductase (iso-C16:0), encoded by SCO1815 or SCO1345 or SCO1346 or SCO4501 or SCO1831 or SCO4681 or SCO0330.
- R-3-hydroxyisopalmitoyl-[acyl-carrier protein] -> H2O + trans-isohexadec-2-enoyl-[acyl-carrier protein] in the cytoplasm. 3-hydroxyacyl-[acyl-carrier-protein] dehydratase (iso-C16:0), no gene assigned.
- H+ + NADH + trans-isohexadec-2-enoyl-[acyl-carrier protein] -> NAD+ + Isopalmitoyl-ACP (iso-C16:0ACP) in the cytoplasm. enoyl-[acyl-carrier-protein] reductase (NADH) (iso-C16:0), encoded by SCO1814.
- H+ + Malonyl-[acyl-carrier protein] + Isopalmitoyl-ACP (iso-C16:0ACP) -> CO2 + 3-Oxoisooctadecanoyl-[acyl-carrier protein] + acyl carrier protein in the cytoplasm. 3-oxoacyl-[acyl-carrier-protein] synthase (iso-C18:0), encoded by SCO0548 or SCO2390 or SCO1266.
- NADPH + H+ + 3-Oxoisooctadecanoyl-[acyl-carrier protein] <-> NADP+ + (R)-3-Hydroxyisooctadecanoyl-[acyl-carrier protein] in the cytoplasm. 3-oxoacyl-[acyl-carrier-protein] reductase (iso-C18:0), encoded by SCO1815 or SCO1345 or SCO1346 or SCO4501 or SCO1831 or SCO4681 or SCO0330.
- (R)-3-Hydroxyisooctadecanoyl-[acyl-carrier protein] -> H2O + trans-isooctadec-2-enoyl-[acyl-carrier protein] in the cytoplasm. 3-hydroxyacyl-[acyl-carrier-protein] dehydratase (iso-C18:0), no gene assigned.
- H+ + NADH + trans-isooctadec-2-enoyl-[acyl-carrier protein] -> NAD+ + Isooctadecanoyl-ACP (iso-C18:0ACP) in the cytoplasm. enoyl-[acyl-carrier-protein] reductase (NADH) (iso-C18:0), encoded by SCO1814.
- H+ + Phosphate + Isooctadecanoyl-ACP (iso-C18:0ACP) -> acyl carrier protein + Isooctadecanoyl-phosphate (n-C18:0) in the cytoplasm. acyl-(acyl carrier protein):phosphate acyltransferase (iso-C18:0), no gene assigned.
- Glycerol 3-phosphate + Isooctadecanoyl-phosphate (n-C18:0) -> H+ + Phosphate + 1-isooctadecanoyl-sn-glycerol 3-phosphate in the cytoplasm. acyl-phosphate:glycerol-3-phosphate acyltransferase (iso-C18:0), no gene assigned.
- Isooctadecanoyl-ACP (iso-C18:0ACP) + 1-isooctadecanoyl-sn-glycerol 3-phosphate -> acyl carrier protein + 1,2-diisooctadecanoyl-sn-glycerol 3-phosphate in the cytoplasm. 1-octadecanoyl-sn-glycerol 3-phosphate O-acyltransferase (iso-C18:0), encoded by SCO0920 or SCO1085 or SCO1228 or SCO1566 or SCO1759 or SCO2122.
- H+ + CTP + 1,2-diisooctadecanoyl-sn-glycerol 3-phosphate -> Diphosphate + CDP-1,2-diisooctadecanoylglycerol in the cytoplasm. CDP-diacylglycerol synthetase (iso-C18:0), encoded by SCO5628.
- Phosphatidylglycerol (diisooctadecanoyl, iso-C18:0) + CDP-1,2-diisooctadecanoylglycerol -> H+ + CMP + cardiolipin (isotetraoctadecanoyl, iso-C18:0) in the cytoplasm. cardiolipin synthase II (iso-C18:0), encoded by SCO1389.
- Glycerol 3-phosphate + CDP-1,2-diisooctadecanoylglycerol -> H+ + CMP + Phosphatidylglycerophosphate (diisooctadecanoyl, iso-C18:0) in the cytoplasm. Phosphatidylglycerol synthase (iso-C18:0), encoded by SCO5753.
- myo-Inositol + CDP-1,2-diisooctadecanoylglycerol -> H+ + CMP + phosphatidylinositol (diisooctadecanoyl, iso-C18:0) in the cytoplasm. Phosphatidylinositol synthase (iso-C18:0), encoded by SCO1527.
- L-Serine + CDP-1,2-diisooctadecanoylglycerol -> H+ + CMP + phosphatidylserine (diisooctadecanoyl, iso-C18:0) in the cytoplasm. Phosphatidylserine syntase (iso-C18:0), encoded by SCO6467.
- H+ + phosphatidylserine (diisooctadecanoyl, iso-C18:0) -> CO2 + phosphatidylethanolamine (diisooctadecanoyl, iso-C18:0) in the cytoplasm. Phosphatidylserine decarboxylase (iso-C18:0), encoded by SCO6468.
- H2O + 1,2-diisooctadecanoyl-sn-glycerol 3-phosphate -> Phosphate + 1,2-Diacyl-sn-glycerol (diisooctadecanoyl, iso-C18:0) in the cytoplasm. Phosphatidate phosphatase (iso-C18:0), no gene assigned.
- Isooctadecanoyl-ACP (iso-C18:0ACP) + 1,2-Diacyl-sn-glycerol (diisooctadecanoyl, iso-C18:0) -> acyl carrier protein + Triacylglycerol (triisooctadecanoyl, iso-C18:0) in the cytoplasm. Triacylglycerol synthase (iso-C18:0), no gene assigned.
- H2O + Isooctadecanoyl-phosphate (n-C18:0) -> 2 H+ + Phosphate + Isooctadecanoate (n-C18:0) in the cytoplasm. acylphosphatase (iso-C18:0), encoded by SCO5576.
- NADPH + H+ + trans-isooctadec-2-enoyl-[acyl-carrier protein] -> NADP+ + Isooctadecanoyl-ACP (iso-C18:0ACP) in the cytoplasm. enoyl-[acyl-carrier-protein] reductase (NADPH) (iso-C18:0), encoded by SCO1814.
- H+ + Phosphate + Isopalmitoyl-ACP (iso-C16:0ACP) -> acyl carrier protein + Isohexadecanoyl-phosphate (n-C16:0) in the cytoplasm. acyl-(acyl carrier protein):phosphate acyltransferase (iso-C16:0), no gene assigned.
- Glycerol 3-phosphate + Isohexadecanoyl-phosphate (n-C16:0) -> H+ + Phosphate + 1-isohexadecanoyl-sn-glycerol 3-phosphate in the cytoplasm. acyl-phosphate:glycerol-3-phosphate acyltransferase (iso-C16:0), no gene assigned.
- Isopalmitoyl-ACP (iso-C16:0ACP) + 1-isohexadecanoyl-sn-glycerol 3-phosphate -> acyl carrier protein + 1,2-diisohexadecanoyl-sn-glycerol 3-phosphate in the cytoplasm. 1-hexadecanoyl-sn-glycerol 3-phosphate O-acyltransferase (iso-C16:0), encoded by SCO0920 or SCO1085 or SCO1228 or SCO1566 or SCO1759 or SCO2122.
- H+ + CTP + 1,2-diisohexadecanoyl-sn-glycerol 3-phosphate -> Diphosphate + CDP-1,2-diisohexadecanoylglycerol in the cytoplasm. CDP-diacylglycerol synthetase (iso-C16:0), encoded by SCO5628.
- Phosphatidylglycerol (diisohexadecanoyl, iso-C16:0) + CDP-1,2-diisohexadecanoylglycerol -> H+ + CMP + cardiolipin (isotetrahexadecanoyl, iso-C16:0) in the cytoplasm. cardiolipin synthase II (iso-C16:0), encoded by SCO1389.
- Glycerol 3-phosphate + CDP-1,2-diisohexadecanoylglycerol -> H+ + CMP + Phosphatidylglycerophosphate (diisohexadecanoyl, iso-C16:0) in the cytoplasm. Phosphatidylglycerol synthase (iso-C16:0), encoded by SCO5753.
- myo-Inositol + CDP-1,2-diisohexadecanoylglycerol -> H+ + CMP + phosphatidylinositol (diisohexadecanoyl, iso-C16:0) in the cytoplasm. Phosphatidylinositol synthase (iso-C16:0), encoded by SCO1527.
- L-Serine + CDP-1,2-diisohexadecanoylglycerol -> H+ + CMP + phosphatidylserine (diisohexadecanoyl, iso-C16:0) in the cytoplasm. Phosphatidylserine syntase (iso-C16:0), encoded by SCO6467.
- H+ + phosphatidylserine (diisohexadecanoyl, iso-C16:0) -> CO2 + phosphatidylethanolamine (diisohexadecanoyl, iso-C16:0) in the cytoplasm. Phosphatidylserine decarboxylase (iso-C16:0), encoded by SCO6468.
- H2O + 1,2-diisohexadecanoyl-sn-glycerol 3-phosphate -> Phosphate + 1,2-Diacyl-sn-glycerol (diisohexadecanoyl, iso-C16:0) in the cytoplasm. Phosphatidate phosphatase (iso-C16:0), no gene assigned.
- Isopalmitoyl-ACP (iso-C16:0ACP) + 1,2-Diacyl-sn-glycerol (diisohexadecanoyl, iso-C16:0) -> acyl carrier protein + Triacylglycerol (triisohexadecanoyl, iso-C16:0) in the cytoplasm. Triacylglycerol synthase (iso-C16:0), no gene assigned.
- H2O + Isohexadecanoyl-phosphate (n-C16:0) -> 2 H+ + Phosphate + Isohexadecanoate (n-C16:0) in the cytoplasm. acylphosphatase (iso-C16:0), encoded by SCO5576.
- NADPH + H+ + trans-isohexadec-2-enoyl-[acyl-carrier protein] -> NADP+ + Isopalmitoyl-ACP (iso-C16:0ACP) in the cytoplasm. enoyl-[acyl-carrier-protein] reductase (NADPH) (iso-C16:0), encoded by SCO1814.
- H+ + Phosphate + Isomyristoyl-ACP (iso-C14:0ACP) -> acyl carrier protein + Isotetradecanoyl-phosphate (iso-C14:0) in the cytoplasm. acyl-(acyl carrier protein):phosphate acyltransferase (iso-C14:0), no gene assigned.
- Glycerol 3-phosphate + Isotetradecanoyl-phosphate (iso-C14:0) -> H+ + Phosphate + 1-isotetradecanoyl-sn-glycerol 3-phosphate in the cytoplasm. acyl-phosphate:glycerol-3-phosphate acyltransferase (iso-C14:0), no gene assigned.
- Isomyristoyl-ACP (iso-C14:0ACP) + 1-isotetradecanoyl-sn-glycerol 3-phosphate -> acyl carrier protein + 1,2-diisotetradecanoyl-sn-glycerol 3-phosphate in the cytoplasm. 1-tetradecanoyl-sn-glycerol 3-phosphate O-acyltransferase (iso-C14:0), encoded by SCO0920 or SCO1085 or SCO1228 or SCO1566 or SCO1759 or SCO2122.
- H+ + CTP + 1,2-diisotetradecanoyl-sn-glycerol 3-phosphate -> Diphosphate + CDP-1,2-diisotetradecanoylglycerol in the cytoplasm. CDP-diacylglycerol synthetase (iso-C14:0), encoded by SCO5628.
- Phosphatidylglycerol (diisotetradecanoyl, iso-C14:0) + CDP-1,2-diisotetradecanoylglycerol -> H+ + CMP + cardiolipin (isotetratetradecanoyl, iso-C14:0) in the cytoplasm. cardiolipin synthase II (iso-C14:0), encoded by SCO1389.
- Glycerol 3-phosphate + CDP-1,2-diisotetradecanoylglycerol -> H+ + CMP + Phosphatidylglycerophosphate (diisotetradecanoyl, iso-C14:0) in the cytoplasm. Phosphatidylglycerol synthase (iso-C14:0), encoded by SCO5753.
- myo-Inositol + CDP-1,2-diisotetradecanoylglycerol -> H+ + CMP + phosphatidylinositol (diisotetradecanoyl, iso-C14:0) in the cytoplasm. Phosphatidylinositol synthase (iso-C14:0), encoded by SCO1527.
- L-Serine + CDP-1,2-diisotetradecanoylglycerol -> H+ + CMP + phosphatidylserine (diisotetradecanoyl, iso-C14:0) in the cytoplasm. Phosphatidylserine syntase (iso-C14:0), encoded by SCO6467.
- H+ + phosphatidylserine (diisotetradecanoyl, iso-C14:0) -> CO2 + phosphatidylethanolamine (diisotetradecanoyl, iso-C14:0) in the cytoplasm. Phosphatidylserine decarboxylase (iso-C14:0), encoded by SCO6468.
- H2O + 1,2-diisotetradecanoyl-sn-glycerol 3-phosphate -> Phosphate + 1,2-Diacyl-sn-glycerol (diisotetradecanoyl, iso-C14:0) in the cytoplasm. Phosphatidate phosphatase (iso-C14:0), no gene assigned.
- Isomyristoyl-ACP (iso-C14:0ACP) + 1,2-Diacyl-sn-glycerol (diisotetradecanoyl, iso-C14:0) -> acyl carrier protein + Triacylglycerol (triisotetradecanoyl, iso-C14:0) in the cytoplasm. Triacylglycerol synthase (iso-C14:0), no gene assigned.
- H2O + Isotetradecanoyl-phosphate (iso-C14:0) -> 2 H+ + Phosphate + Isotetradecanoate (iso-C14:0) in the cytoplasm. acylphosphatase (iso-C14:0), encoded by SCO5576.
- NADPH + H+ + trans-isoetradec-2-enoyl-[acyl-carrier protein] -> NADP+ + Isomyristoyl-ACP (iso-C14:0ACP) in the cytoplasm. enoyl-[acyl-carrier-protein] reductase (NADPH) (iso-C14:0), encoded by SCO1814.
- NADPH + H+ + trans-isododec-2-enoyl-[acyl-carrier protein] -> NADP+ + Isododecanoyl-ACP (iso-C12:0ACP) in the cytoplasm. enoyl-[acyl-carrier-protein] reductase (NADPH) (iso-C12:0), encoded by SCO1814.
- NADPH + H+ + trans-isodec-2-enoyl-[acyl-carrier protein] -> NADP+ + Isodecanoyl-ACP (iso-C10:0ACP) in the cytoplasm. enoyl-[acyl-carrier-protein] reductase (NADPH) (iso-C10:0), encoded by SCO1814.
- NADPH + H+ + trans-isooct-2-enoyl-[acyl-carrier protein] -> NADP+ + Isooctanoyl-ACP (iso-C8:0ACP) in the cytoplasm. enoyl-[acyl-carrier-protein] reductase (NADPH) (iso-C8:0), encoded by SCO1814.
- NADPH + H+ + trans-isohex-2-enoyl-[acyl-carrier protein] -> NADP+ + Isohexanoyl-ACP (iso-C6:0ACP) in the cytoplasm. enoyl-[acyl-carrier-protein] reductase (NADPH) (iso-C6:0), encoded by SCO1814.
- H+ + 3-Oxoisohexanoyl-[acyl-carrier protein] + (2S)-ethylmalonyl-CoA -> CoA + CO2 + acyl carrier protein + germicidin A in the cytoplasm. germicidine synthase (germicidin A), encoded by SCO7221.
- H+ + 3-Oxoisohexanoyl-[acyl-carrier protein] + (S)-Methylmalonyl-CoA -> CoA + CO2 + acyl carrier protein + germicidin D in the cytoplasm. germicidine synthase (germicidin D), encoded by SCO7221.
- H+ + Malonyl-[acyl-carrier protein] + Isovaleryl-ACP (iso-C5:0ACP) -> CO2 + 3-Oxoisoheptanoyl-[acyl-carrier protein] + acyl carrier protein in the cytoplasm. 3-oxoacyl-[acyl-carrier-protein] synthase (iso-C7:0), encoded by SCO0548 or SCO2390 or SCO1266.
- NADPH + H+ + 3-Oxoisoheptanoyl-[acyl-carrier protein] <-> NADP+ + (R)-3-Hydroxyisoheptanoyl-[acyl-carrier protein] in the cytoplasm. 3-oxoacyl-[acyl-carrier-protein] reductase (iso-C7:0), encoded by SCO1815 or SCO1345 or SCO1346 or SCO4501 or SCO1831 or SCO4681 or SCO0330.
- (R)-3-Hydroxyisoheptanoyl-[acyl-carrier protein] -> H2O + trans-isohep-2-enoyl-[acyl-carrier protein] in the cytoplasm. 3-hydroxyacyl-[acyl-carrier-protein] dehydratase (iso-C7:0), no gene assigned.
- H+ + NADH + trans-isohep-2-enoyl-[acyl-carrier protein] -> NAD+ + Isoheptanoyl-ACP (iso-C7:0ACP) in the cytoplasm. enoyl-[acyl-carrier-protein] reductase (NADH) (iso-C7:0), encoded by SCO1814.
- H+ + Malonyl-[acyl-carrier protein] + Isoheptanoyl-ACP (iso-C7:0ACP) -> CO2 + 3-Oxoisononanoyl-[acyl-carrier protein] + acyl carrier protein in the cytoplasm. 3-oxoacyl-[acyl-carrier-protein] synthase (iso-C9:0), encoded by SCO0548 or SCO2390 or SCO1266.
- NADPH + H+ + 3-Oxoisononanoyl-[acyl-carrier protein] <-> NADP+ + (R)-3-Hydroxyisononanoyl-[acyl-carrier protein] in the cytoplasm. 3-oxoacyl-[acyl-carrier-protein] reductase (iso-C9:0), encoded by SCO1815 or SCO1345 or SCO1346 or SCO4501 or SCO1831 or SCO4681 or SCO0330.